One subsystem of Path2Models BMID000000140499, a genome-scale metabolic model of Bacillus cereus (strain AH820): 44 reactions and 5795 genes (part 6 of 10).
The model assigns no subsystems; reactions are grouped by the KEGG pathway of their KEGG reaction, so a group may be only a fragment of its pathway. Arrows are two-way because the pipeline did not curate directions.

reaction | equation | compartment | EC | gene rule | PMID
(continued) or MetaCyc_GHSL_1385_MONOMER_3051 or MetaCyc_GHSL_1385_MONOMER_3052 or MetaCyc_GHSL_1385_MONOMER_3053 or MetaCyc_GHSL_1385_MONOMER_3054 or MetaCyc_GHSL_1385_MONOMER_3055 or MetaCyc_GHSL_1385_MONOMER_3056 or MetaCyc_GHSL_1385_MONOMER_3057 or MetaCyc_GHSL_1385_MONOMER_3058 or MetaCyc_GHSL_1385_MONOMER_3059 or MetaCyc_GHSL_1385_MONOMER_3060 or MetaCyc_GHSL_1385_MONOMER_3061 or MetaCyc_GHSL_1385_MONOMER_3062 or MetaCyc_GHSL_1385_MONOMER_3063 or MetaCyc_GHSL_1385_MONOMER_3064 or MetaCyc_GHSL_1385_MONOMER_3065 or MetaCyc_GHSL_1385_MONOMER_3066 or MetaCyc_GHSL_1385_MONOMER_3067 or MetaCyc_GHSL_1385_MONOMER_3068 or MetaCyc_GHSL_1385_MONOMER_3069 or MetaCyc_GHSL_1385_MONOMER_3070 or MetaCyc_GHSL_1385_MONOMER_3071 or MetaCyc_GHSL_1385_MONOMER_3072 or MetaCyc_GHSL_1385_MONOMER_3073 or MetaCyc_GHSL_1385_MONOMER_3074 or MetaCyc_GHSL_1385_MONOMER_3075 or MetaCyc_GHSL_1385_MONOMER_3076 or MetaCyc_GHSL_1385_MONOMER_3077 or MetaCyc_GHSL_1385_MONOMER_3078 or MetaCyc_GHSL_1385_MONOMER_3079 or MetaCyc_GHSL_1385_MONOMER_3080 or MetaCyc_GHSL_1385_MONOMER_3081 or MetaCyc_GHSL_1385_MONOMER_3082 or MetaCyc_GHSL_1385_MONOMER_3083 or MetaCyc_GHSL_1385_MONOMER_3084 or MetaCyc_GHSL_1385_MONOMER_3085 or MetaCyc_GHSL_1385_MONOMER_3086 or MetaCyc_GHSL_1385_MONOMER_3087 or MetaCyc_GHSL_1385_MONOMER_3088 or MetaCyc_GHSL_1385_MONOMER_3089 or MetaCyc_GHSL_1385_MONOMER_3090 or MetaCyc_GHSL_1385_MONOMER_3091 or MetaCyc_GHSL_1385_MONOMER_3092 or MetaCyc_GHSL_1385_MONOMER_3093 or MetaCyc_GHSL_1385_MONOMER_3094 or MetaCyc_GHSL_1385_MONOMER_3095 or MetaCyc_GHSL_1385_MONOMER_3096 or MetaCyc_GHSL_1385_MONOMER_3097 or MetaCyc_GHSL_1385_MONOMER_3098 or MetaCyc_GHSL_1385_MONOMER_3099 or MetaCyc_GHSL_1385_MONOMER_3100 or MetaCyc_GHSL_1385_MONOMER_3101 or MetaCyc_GHSL_1385_MONOMER_3102 or MetaCyc_GHSL_1385_MONOMER_3103 or MetaCyc_GHSL_1385_MONOMER_3104 or MetaCyc_GHSL_1385_MONOMER_3105 or MetaCyc_GHSL_1385_MONOMER_3106 or MetaCyc_GHSL_1385_MONOMER_3107 or MetaCyc_GHSL_1385_MONOMER_3108 or MetaCyc_GHSL_1385_MONOMER_3109 or MetaCyc_GHSL_1385_MONOMER_3110 or MetaCyc_GHSL_1385_MONOMER_3111 or MetaCyc_GHSL_1385_MONOMER_3112 or MetaCyc_GHSL_1385_MONOMER_3113 or MetaCyc_GHSL_1385_MONOMER_3114 or MetaCyc_GHSL_1385_MONOMER_3115 or MetaCyc_GHSL_1385_MONOMER_3116 or MetaCyc_GHSL_1385_MONOMER_3117 or MetaCyc_GHSL_1385_MONOMER_3118 or MetaCyc_GHSL_1385_MONOMER_3119 or MetaCyc_GHSL_1385_MONOMER_3120 or MetaCyc_GHSL_1385_MONOMER_3121 or MetaCyc_GHSL_1385_MONOMER_3122 or MetaCyc_GHSL_1385_MONOMER_3123 or MetaCyc_GHSL_1385_MONOMER_3124 or MetaCyc_GHSL_1385_MONOMER_3125 or MetaCyc_GHSL_1385_MONOMER_3126 or MetaCyc_GHSL_1385_MONOMER_3127 or MetaCyc_GHSL_1385_MONOMER_3128 or MetaCyc_GHSL_1385_MONOMER_3129 or MetaCyc_GHSL_1385_MONOMER_3130 or MetaCyc_GHSL_1385_MONOMER_3131 or MetaCyc_GHSL_1385_MONOMER_3132 or MetaCyc_GHSL_1385_MONOMER_3133 or MetaCyc_GHSL_1385_MONOMER_3134 or MetaCyc_GHSL_1385_MONOMER_3135 or MetaCyc_GHSL_1385_MONOMER_3136 or MetaCyc_GHSL_1385_MONOMER_3137 or MetaCyc_GHSL_1385_MONOMER_3138 or MetaCyc_GHSL_1385_MONOMER_3139 or MetaCyc_GHSL_1385_MONOMER_3140 or MetaCyc_GHSL_1385_MONOMER_3141 or MetaCyc_GHSL_1385_MONOMER_3142 or MetaCyc_GHSL_1385_MONOMER_3143 or MetaCyc_GHSL_1385_MONOMER_3144 or MetaCyc_GHSL_1385_MONOMER_3145 or MetaCyc_GHSL_1385_MONOMER_3146 or MetaCyc_GHSL_1385_MONOMER_3147 or MetaCyc_GHSL_1385_MONOMER_3148 or MetaCyc_GHSL_1385_MONOMER_3149 or MetaCyc_GHSL_1385_MONOMER_3150 or MetaCyc_GHSL_1385_MONOMER_3151 or MetaCyc_GHSL_1385_MONOMER_3152 or MetaCyc_GHSL_1385_MONOMER_3153 or MetaCyc_GHSL_1385_MONOMER_3154 or MetaCyc_GHSL_1385_MONOMER_3155 or MetaCyc_GHSL_1385_MONOMER_3156 or MetaCyc_GHSL_1385_MONOMER_3157 or MetaCyc_GHSL_1385_MONOMER_3158 or MetaCyc_GHSL_1385_MONOMER_3159 or MetaCyc_GHSL_1385_MONOMER_3160 or MetaCyc_GHSL_1385_MONOMER_3161 or MetaCyc_GHSL_1385_MONOMER_3162 or MetaCyc_GHSL_1385_MONOMER_3163 or MetaCyc_GHSL_1385_MONOMER_3164 or MetaCyc_GHSL_1385_MONOMER_3165 or MetaCyc_GHSL_1385_MONOMER_3166 or MetaCyc_GHSL_1385_MONOMER_3167 or MetaCyc_GHSL_1385_MONOMER_3168 or MetaCyc_GHSL_1385_MONOMER_3169 or MetaCyc_GHSL_1385_MONOMER_3170 or MetaCyc_GHSL_1385_MONOMER_3171 or MetaCyc_GHSL_1385_MONOMER_3172 or MetaCyc_GHSL_1385_MONOMER_3173 or MetaCyc_GHSL_1385_MONOMER_3174 or MetaCyc_GHSL_1385_MONOMER_3175 or MetaCyc_GHSL_1385_MONOMER_3176 or MetaCyc_GHSL_1385_MONOMER_3177 or MetaCyc_GHSL_1385_MONOMER_3178 or MetaCyc_GHSL_1385_MONOMER_3179 or MetaCyc_GHSL_1385_MONOMER_3180 or MetaCyc_GHSL_1385_MONOMER_3181 or MetaCyc_GHSL_1385_MONOMER_3182 or MetaCyc_GHSL_1385_MONOMER_3183 or MetaCyc_GHSL_1385_MONOMER_3184 or MetaCyc_GHSL_1385_MONOMER_3185 or MetaCyc_GHSL_1385_MONOMER_3186 or MetaCyc_GHSL_1385_MONOMER_3187 or MetaCyc_GHSL_1385_MONOMER_3188 or MetaCyc_GHSL_1385_MONOMER_3189 or MetaCyc_GHSL_1385_MONOMER_3190 or MetaCyc_GHSL_1385_MONOMER_3191 or MetaCyc_GHSL_1385_MONOMER_3192 or MetaCyc_GHSL_1385_MONOMER_3193 or MetaCyc_GHSL_1385_MONOMER_3194 or MetaCyc_GHSL_1385_MONOMER_3195 or MetaCyc_GHSL_1385_MONOMER_3196 or MetaCyc_GHSL_1385_MONOMER_3197 or MetaCyc_GHSL_1385_MONOMER_3198 or MetaCyc_GHSL_1385_MONOMER_3199 or MetaCyc_GHSL_1385_MONOMER_3200 or MetaCyc_GHSL_1385_MONOMER_3201 or MetaCyc_GHSL_1385_MONOMER_3202 or MetaCyc_GHSL_1385_MONOMER_3203 or MetaCyc_GHSL_1385_MONOMER_3204 or MetaCyc_GHSL_1385_MONOMER_3205 or MetaCyc_GHSL_1385_MONOMER_3206 or MetaCyc_GHSL_1385_MONOMER_3207 or MetaCyc_GHSL_1385_MONOMER_3208 or MetaCyc_GHSL_1385_MONOMER_3209 or MetaCyc_GHSL_1385_MONOMER_3210 or MetaCyc_GHSL_1385_MONOMER_3211 or MetaCyc_GHSL_1385_MONOMER_3212 or MetaCyc_GHSL_1385_MONOMER_3213 or MetaCyc_GHSL_1385_MONOMER_3214 or MetaCyc_GHSL_1385_MONOMER_3215 or MetaCyc_GHSL_1385_MONOMER_3216 or MetaCyc_GHSL_1385_MONOMER_3217 or MetaCyc_GHSL_1385_MONOMER_3218 or MetaCyc_GHSL_1385_MONOMER_3219 or MetaCyc_GHSL_1385_MONOMER_3220 or MetaCyc_GHSL_1385_MONOMER_3221 or MetaCyc_GHSL_1385_MONOMER_3222 or MetaCyc_GHSL_1385_MONOMER_3223 or MetaCyc_GHSL_1385_MONOMER_3224 or MetaCyc_GHSL_1385_MONOMER_3225 or MetaCyc_GHSL_1385_MONOMER_3226 or MetaCyc_GHSL_1385_MONOMER_3227 or MetaCyc_GHSL_1385_MONOMER_3228 or MetaCyc_GHSL_1385_MONOMER_3229 or MetaCyc_GHSL_1385_MONOMER_3230 or MetaCyc_GHSL_1385_MONOMER_3231 or MetaCyc_GHSL_1385_MONOMER_3232 or MetaCyc_GHSL_1385_MONOMER_3233 or MetaCyc_GHSL_1385_MONOMER_3234 or MetaCyc_GHSL_1385_MONOMER_3235 or MetaCyc_GHSL_1385_MONOMER_3236 or MetaCyc_GHSL_1385_MONOMER_3237 or MetaCyc_GHSL_1385_MONOMER_3238 or MetaCyc_GHSL_1385_MONOMER_3239 or MetaCyc_GHSL_1385_MONOMER_3240 or MetaCyc_GHSL_1385_MONOMER_3241 or MetaCyc_GHSL_1385_MONOMER_3242 or MetaCyc_GHSL_1385_MONOMER_3243 or MetaCyc_GHSL_1385_MONOMER_3244 or MetaCyc_GHSL_1385_MONOMER_3245 or MetaCyc_GHSL_1385_MONOMER_3246 or MetaCyc_GHSL_1385_MONOMER_3247 or MetaCyc_GHSL_1385_MONOMER_3248 or MetaCyc_GHSL_1385_MONOMER_3249 or MetaCyc_GHSL_1385_MONOMER_3250 or MetaCyc_GHSL_1385_MONOMER_3251 or MetaCyc_GHSL_1385_MONOMER_3252 or MetaCyc_GHSL_1385_MONOMER_3253 or MetaCyc_GHSL_1385_MONOMER_3254 or MetaCyc_GHSL_1385_MONOMER_3255 or MetaCyc_GHSL_1385_MONOMER_3256 or MetaCyc_GHSL_1385_MONOMER_3257 or MetaCyc_GHSL_1385_MONOMER_3258 or MetaCyc_GHSL_1385_MONOMER_3259 or MetaCyc_GHSL_1385_MONOMER_3260 or MetaCyc_GHSL_1385_MONOMER_3261 or MetaCyc_GHSL_1385_MONOMER_3262 or MetaCyc_GHSL_1385_MONOMER_3263 or MetaCyc_GHSL_1385_MONOMER_3264 or MetaCyc_GHSL_1385_MONOMER_3265 or MetaCyc_GHSL_1385_MONOMER_3266 or MetaCyc_GHSL_1385_MONOMER_3267 or MetaCyc_GHSL_1385_MONOMER_3268 or MetaCyc_GHSL_1385_MONOMER_3269 or MetaCyc_GHSL_1385_MONOMER_3270 or MetaCyc_GHSL_1385_MONOMER_3271 or MetaCyc_GHSL_1385_MONOMER_3272 or MetaCyc_GHSL_1385_MONOMER_3273 or MetaCyc_GHSL_1385_MONOMER_3274 or MetaCyc_GHSL_1385_MONOMER_3275 or MetaCyc_GHSL_1385_MONOMER_3276 or MetaCyc_GHSL_1385_MONOMER_3277 or MetaCyc_GHSL_1385_MONOMER_3278 or MetaCyc_GHSL_1385_MONOMER_3279 or MetaCyc_GHSL_1385_MONOMER_3280 or MetaCyc_GHSL_1385_MONOMER_3281 or MetaCyc_GHSL_1385_MONOMER_3282 or MetaCyc_GHSL_1385_MONOMER_3283 or MetaCyc_GHSL_1385_MONOMER_3284 or MetaCyc_GHSL_1385_MONOMER_3285 or MetaCyc_GHSL_1385_MONOMER_3286 or MetaCyc_GHSL_1385_MONOMER_3287 or MetaCyc_GHSL_1385_MONOMER_3288 or MetaCyc_GHSL_1385_MONOMER_3289 or MetaCyc_GHSL_1385_MONOMER_3290 or MetaCyc_GHSL_1385_MONOMER_3291 or MetaCyc_GHSL_1385_MONOMER_3292 or MetaCyc_GHSL_1385_MONOMER_3293 or MetaCyc_GHSL_1385_MONOMER_3294 or MetaCyc_GHSL_1385_MONOMER_3295 or MetaCyc_GHSL_1385_MONOMER_3296 or MetaCyc_GHSL_1385_MONOMER_3297 or MetaCyc_GHSL_1385_MONOMER_3298 or MetaCyc_GHSL_1385_MONOMER_3299 or MetaCyc_GHSL_1385_MONOMER_3300 or MetaCyc_GHSL_1385_MONOMER_3301 or MetaCyc_GHSL_1385_MONOMER_3302 or MetaCyc_GHSL_1385_MONOMER_3303 or MetaCyc_GHSL_1385_MONOMER_3304 or MetaCyc_GHSL_1385_MONOMER_3305 or MetaCyc_GHSL_1385_MONOMER_3306 or MetaCyc_GHSL_1385_MONOMER_3307 or MetaCyc_GHSL_1385_MONOMER_3308 or MetaCyc_GHSL_1385_MONOMER_3309 or MetaCyc_GHSL_1385_MONOMER_3310 or MetaCyc_GHSL_1385_MONOMER_3311 or MetaCyc_GHSL_1385_MONOMER_3312 or MetaCyc_GHSL_1385_MONOMER_3313 or MetaCyc_GHSL_1385_MONOMER_3314 or MetaCyc_GHSL_1385_MONOMER_3315 or MetaCyc_GHSL_1385_MONOMER_3316 or MetaCyc_GHSL_1385_MONOMER_3317 or MetaCyc_GHSL_1385_MONOMER_3318 or MetaCyc_GHSL_1385_MONOMER_3319 or MetaCyc_GHSL_1385_MONOMER_3320 or MetaCyc_GHSL_1385_MONOMER_3321 or MetaCyc_GHSL_1385_MONOMER_3322 or MetaCyc_GHSL_1385_MONOMER_3323 or MetaCyc_GHSL_1385_MONOMER_3324 or MetaCyc_GHSL_1385_MONOMER_3325 or MetaCyc_GHSL_1385_MONOMER_3326 or MetaCyc_GHSL_1385_MONOMER_3327 or MetaCyc_GHSL_1385_MONOMER_3328 or MetaCyc_GHSL_1385_MONOMER_3329 or MetaCyc_GHSL_1385_MONOMER_3330 or MetaCyc_GHSL_1385_MONOMER_3331 or MetaCyc_GHSL_1385_MONOMER_3332 or MetaCyc_GHSL_1385_MONOMER_3333 or MetaCyc_GHSL_1385_MONOMER_3334 or MetaCyc_GHSL_1385_MONOMER_3335 or MetaCyc_GHSL_1385_MONOMER_3336 or MetaCyc_GHSL_1385_MONOMER_3337 or MetaCyc_GHSL_1385_MONOMER_3338 or MetaCyc_GHSL_1385_MONOMER_3339 or MetaCyc_GHSL_1385_MONOMER_3340 or MetaCyc_GHSL_1385_MONOMER_3341 or MetaCyc_GHSL_1385_MONOMER_3342 or MetaCyc_GHSL_1385_MONOMER_3343 or MetaCyc_GHSL_1385_MONOMER_3344 or MetaCyc_GHSL_1385_MONOMER_3345 or MetaCyc_GHSL_1385_MONOMER_3346 or MetaCyc_GHSL_1385_MONOMER_3347 or MetaCyc_GHSL_1385_MONOMER_3348 or MetaCyc_GHSL_1385_MONOMER_3349 or MetaCyc_GHSL_1385_MONOMER_3350 or MetaCyc_GHSL_1385_MONOMER_3351 or MetaCyc_GHSL_1385_MONOMER_3352 or MetaCyc_GHSL_1385_MONOMER_3353 or MetaCyc_GHSL_1385_MONOMER_3354 or MetaCyc_GHSL_1385_MONOMER_3355 or MetaCyc_GHSL_1385_MONOMER_3356 or MetaCyc_GHSL_1385_MONOMER_3357 or MetaCyc_GHSL_1385_MONOMER_3358 or MetaCyc_GHSL_1385_MONOMER_3359 or MetaCyc_GHSL_1385_MONOMER_3360 or MetaCyc_GHSL_1385_MONOMER_3361 or MetaCyc_GHSL_1385_MONOMER_3362 or MetaCyc_GHSL_1385_MONOMER_3363 or MetaCyc_GHSL_1385_MONOMER_3364 or MetaCyc_GHSL_1385_MONOMER_3365 or MetaCyc_GHSL_1385_MONOMER_3366 or MetaCyc_GHSL_1385_MONOMER_3367 or MetaCyc_GHSL_1385_MONOMER_3368 or MetaCyc_GHSL_1385_MONOMER_3369 or MetaCyc_GHSL_1385_MONOMER_3370 or MetaCyc_GHSL_1385_MONOMER_3371 or MetaCyc_GHSL_1385_MONOMER_3372 or MetaCyc_GHSL_1385_MONOMER_3373 or MetaCyc_GHSL_1385_MONOMER_3374 or MetaCyc_GHSL_1385_MONOMER_3375 or MetaCyc_GHSL_1385_MONOMER_3376 or MetaCyc_GHSL_1385_MONOMER_3377 or MetaCyc_GHSL_1385_MONOMER_3378 or MetaCyc_GHSL_1385_MONOMER_3379 or MetaCyc_GHSL_1385_MONOMER_3380 or MetaCyc_GHSL_1385_MONOMER_3381 or MetaCyc_GHSL_1385_MONOMER_3382 or MetaCyc_GHSL_1385_MONOMER_3383 or MetaCyc_GHSL_1385_MONOMER_3384 or MetaCyc_GHSL_1385_MONOMER_3385 or MetaCyc_GHSL_1385_MONOMER_3386 or MetaCyc_GHSL_1385_MONOMER_3387 or MetaCyc_GHSL_1385_MONOMER_3388 or MetaCyc_GHSL_1385_MONOMER_3389 or MetaCyc_GHSL_1385_MONOMER_3390 or MetaCyc_GHSL_1385_MONOMER_3391 or MetaCyc_GHSL_1385_MONOMER_3392 or MetaCyc_GHSL_1385_MONOMER_3393 or MetaCyc_GHSL_1385_MONOMER_3394 or MetaCyc_GHSL_1385_MONOMER_3395 or MetaCyc_GHSL_1385_MONOMER_3396 or MetaCyc_GHSL_1385_MONOMER_3397 or MetaCyc_GHSL_1385_MONOMER_3398 or MetaCyc_GHSL_1385_MONOMER_3399 or MetaCyc_GHSL_1385_MONOMER_3400 or MetaCyc_GHSL_1385_MONOMER_3401 or MetaCyc_GHSL_1385_MONOMER_3402 or MetaCyc_GHSL_1385_MONOMER_3403 or MetaCyc_GHSL_1385_MONOMER_3404 or MetaCyc_GHSL_1385_MONOMER_3405 or MetaCyc_GHSL_1385_MONOMER_3406 or MetaCyc_GHSL_1385_MONOMER_3407 or MetaCyc_GHSL_1385_MONOMER_3408 or MetaCyc_GHSL_1385_MONOMER_3409 or MetaCyc_GHSL_1385_MONOMER_3410 or MetaCyc_GHSL_1385_MONOMER_3411 or MetaCyc_GHSL_1385_MONOMER_3412 or MetaCyc_GHSL_1385_MONOMER_3413 or MetaCyc_GHSL_1385_MONOMER_3414 or MetaCyc_GHSL_1385_MONOMER_3415 or MetaCyc_GHSL_1385_MONOMER_3416 or MetaCyc_GHSL_1385_MONOMER_3417 or MetaCyc_GHSL_1385_MONOMER_3418 or MetaCyc_GHSL_1385_MONOMER_3419 or MetaCyc_GHSL_1385_MONOMER_3420 or MetaCyc_GHSL_1385_MONOMER_3421 or MetaCyc_GHSL_1385_MONOMER_3422 or MetaCyc_GHSL_1385_MONOMER_3423 or MetaCyc_GHSL_1385_MONOMER_3424 or MetaCyc_GHSL_1385_MONOMER_3425 or MetaCyc_GHSL_1385_MONOMER_3426 or MetaCyc_GHSL_1385_MONOMER_3427 or MetaCyc_GHSL_1385_MONOMER_3428 or MetaCyc_GHSL_1385_MONOMER_3429 or MetaCyc_GHSL_1385_MONOMER_3430 or MetaCyc_GHSL_1385_MONOMER_3431 or MetaCyc_GHSL_1385_MONOMER_3432 or MetaCyc_GHSL_1385_MONOMER_3433 or MetaCyc_GHSL_1385_MONOMER_3434 or MetaCyc_GHSL_1385_MONOMER_3435 or MetaCyc_GHSL_1385_MONOMER_3436 or MetaCyc_GHSL_1385_MONOMER_3437 or MetaCyc_GHSL_1385_MONOMER_3438 or MetaCyc_GHSL_1385_MONOMER_3439 or MetaCyc_GHSL_1385_MONOMER_3440 or MetaCyc_GHSL_1385_MONOMER_3441 or MetaCyc_GHSL_1385_MONOMER_3442 or MetaCyc_GHSL_1385_MONOMER_3443 or MetaCyc_GHSL_1385_MONOMER_3444 or MetaCyc_GHSL_1385_MONOMER_3445 or MetaCyc_GHSL_1385_MONOMER_3446 or MetaCyc_GHSL_1385_MONOMER_3447 or MetaCyc_GHSL_1385_MONOMER_3448 or MetaCyc_GHSL_1385_MONOMER_3449 or MetaCyc_GHSL_1385_MONOMER_3450 or MetaCyc_GHSL_1385_MONOMER_3451 or MetaCyc_GHSL_1385_MONOMER_3452 or MetaCyc_GHSL_1385_MONOMER_3453 or MetaCyc_GHSL_1385_MONOMER_3454 or MetaCyc_GHSL_1385_MONOMER_3455 or MetaCyc_GHSL_1385_MONOMER_3456 or MetaCyc_GHSL_1385_MONOMER_3457 or MetaCyc_GHSL_1385_MONOMER_3458 or MetaCyc_GHSL_1385_MONOMER_3459 or MetaCyc_GHSL_1385_MONOMER_3460 or MetaCyc_GHSL_1385_MONOMER_3461 or MetaCyc_GHSL_1385_MONOMER_3462 or MetaCyc_GHSL_1385_MONOMER_3463 or MetaCyc_GHSL_1385_MONOMER_3464 or MetaCyc_GHSL_1385_MONOMER_3465 or MetaCyc_GHSL_1385_MONOMER_3466 or MetaCyc_GHSL_1385_MONOMER_3467 or MetaCyc_GHSL_1385_MONOMER_3468 or MetaCyc_GHSL_1385_MONOMER_3469 or MetaCyc_GHSL_1385_MONOMER_3470 or MetaCyc_GHSL_1385_MONOMER_3471 or MetaCyc_GHSL_1385_MONOMER_3472 or MetaCyc_GHSL_1385_MONOMER_3473 or MetaCyc_GHSL_1385_MONOMER_3474 or MetaCyc_GHSL_1385_MONOMER_3475 or MetaCyc_GHSL_1385_MONOMER_3476 or MetaCyc_GHSL_1385_MONOMER_3477 or MetaCyc_GHSL_1385_MONOMER_3478 or MetaCyc_GHSL_1385_MONOMER_3479 or MetaCyc_GHSL_1385_MONOMER_3480 or MetaCyc_GHSL_1385_MONOMER_3481 or MetaCyc_GHSL_1385_MONOMER_3482 or MetaCyc_GHSL_1385_MONOMER_3483 or MetaCyc_GHSL_1385_MONOMER_3484 or MetaCyc_GHSL_1385_MONOMER_3485 or MetaCyc_GHSL_1385_MONOMER_3486 or MetaCyc_GHSL_1385_MONOMER_3487 or MetaCyc_GHSL_1385_MONOMER_3488 or MetaCyc_GHSL_1385_MONOMER_3489 or MetaCyc_GHSL_1385_MONOMER_3490 or MetaCyc_GHSL_1385_MONOMER_3491 or MetaCyc_GHSL_1385_MONOMER_3492 or MetaCyc_GHSL_1385_MONOMER_3493 or MetaCyc_GHSL_1385_MONOMER_3494 or MetaCyc_GHSL_1385_MONOMER_3495 or MetaCyc_GHSL_1385_MONOMER_3496 or MetaCyc_GHSL_1385_MONOMER_3497 or MetaCyc_GHSL_1385_MONOMER_3498 or MetaCyc_GHSL_1385_MONOMER_3499 or MetaCyc_GHSL_1385_MONOMER_3500 or MetaCyc_GHSL_1385_MONOMER_3501 or MetaCyc_GHSL_1385_MONOMER_3502 or MetaCyc_GHSL_1385_MONOMER_3503 or MetaCyc_GHSL_1385_MONOMER_3504 or MetaCyc_GHSL_1385_MONOMER_3505 or MetaCyc_GHSL_1385_MONOMER_3506 or MetaCyc_GHSL_1385_MONOMER_3507 or MetaCyc_GHSL_1385_MONOMER_3508 or MetaCyc_GHSL_1385_MONOMER_3509 or MetaCyc_GHSL_1385_MONOMER_3510 or MetaCyc_GHSL_1385_MONOMER_3511 or MetaCyc_GHSL_1385_MONOMER_3512 or MetaCyc_GHSL_1385_MONOMER_3513 or MetaCyc_GHSL_1385_MONOMER_3514 or MetaCyc_GHSL_1385_MONOMER_3515 or MetaCyc_GHSL_1385_MONOMER_3516 or MetaCyc_GHSL_1385_MONOMER_3517 or MetaCyc_GHSL_1385_MONOMER_3518 or MetaCyc_GHSL_1385_MONOMER_3519 or MetaCyc_GHSL_1385_MONOMER_3520 or MetaCyc_GHSL_1385_MONOMER_3521 or MetaCyc_GHSL_1385_MONOMER_3522 or MetaCyc_GHSL_1385_MONOMER_3523 or MetaCyc_GHSL_1385_MONOMER_3524 or MetaCyc_GHSL_1385_MONOMER_3525 or MetaCyc_GHSL_1385_MONOMER_3526 or MetaCyc_GHSL_1385_MONOMER_3527 or MetaCyc_GHSL_1385_MONOMER_3528 or MetaCyc_GHSL_1385_MONOMER_3529 or MetaCyc_GHSL_1385_MONOMER_3530 or MetaCyc_GHSL_1385_MONOMER_3531 or MetaCyc_GHSL_1385_MONOMER_3532 or MetaCyc_GHSL_1385_MONOMER_3533 or MetaCyc_GHSL_1385_MONOMER_3534 or MetaCyc_GHSL_1385_MONOMER_3535 or MetaCyc_GHSL_1385_MONOMER_3536 or MetaCyc_GHSL_1385_MONOMER_3537 or MetaCyc_GHSL_1385_MONOMER_3538 or MetaCyc_GHSL_1385_MONOMER_3539 or MetaCyc_GHSL_1385_MONOMER_3540 or MetaCyc_GHSL_1385_MONOMER_3541 or MetaCyc_GHSL_1385_MONOMER_3542 or MetaCyc_GHSL_1385_MONOMER_3543 or MetaCyc_GHSL_1385_MONOMER_3544 or MetaCyc_GHSL_1385_MONOMER_3545 or MetaCyc_GHSL_1385_MONOMER_3546 or MetaCyc_GHSL_1385_MONOMER_3547 or MetaCyc_GHSL_1385_MONOMER_3548 or MetaCyc_GHSL_1385_MONOMER_3549 or MetaCyc_GHSL_1385_MONOMER_3550 or MetaCyc_GHSL_1385_MONOMER_3551 or MetaCyc_GHSL_1385_MONOMER_3552 or MetaCyc_GHSL_1385_MONOMER_3553 or MetaCyc_GHSL_1385_MONOMER_3554 or MetaCyc_GHSL_1385_MONOMER_3555 or MetaCyc_GHSL_1385_MONOMER_3556 or MetaCyc_GHSL_1385_MONOMER_3557 or MetaCyc_GHSL_1385_MONOMER_3558 or MetaCyc_GHSL_1385_MONOMER_3559 or MetaCyc_GHSL_1385_MONOMER_3560 or MetaCyc_GHSL_1385_MONOMER_3561 or MetaCyc_GHSL_1385_MONOMER_3562 or MetaCyc_GHSL_1385_MONOMER_3563 or MetaCyc_GHSL_1385_MONOMER_3564 or MetaCyc_GHSL_1385_MONOMER_3565 or MetaCyc_GHSL_1385_MONOMER_3566 or MetaCyc_GHSL_1385_MONOMER_3567 or MetaCyc_GHSL_1385_MONOMER_3568 or MetaCyc_GHSL_1385_MONOMER_3569 or MetaCyc_GHSL_1385_MONOMER_3570 or MetaCyc_GHSL_1385_MONOMER_3571 or MetaCyc_GHSL_1385_MONOMER_3572 or MetaCyc_GHSL_1385_MONOMER_3573 or MetaCyc_GHSL_1385_MONOMER_3574 or MetaCyc_GHSL_1385_MONOMER_3575 or MetaCyc_GHSL_1385_MONOMER_3576 or MetaCyc_GHSL_1385_MONOMER_3577 or MetaCyc_GHSL_1385_MONOMER_3578 or MetaCyc_GHSL_1385_MONOMER_3579 or MetaCyc_GHSL_1385_MONOMER_3580 or MetaCyc_GHSL_1385_MONOMER_3581 or MetaCyc_GHSL_1385_MONOMER_3582 or MetaCyc_GHSL_1385_MONOMER_3583 or MetaCyc_GHSL_1385_MONOMER_3584 or MetaCyc_GHSL_1385_MONOMER_3585 or MetaCyc_GHSL_1385_MONOMER_3586 or MetaCyc_GHSL_1385_MONOMER_3587 or MetaCyc_GHSL_1385_MONOMER_3588 or MetaCyc_GHSL_1385_MONOMER_3589 or MetaCyc_GHSL_1385_MONOMER_3590 or MetaCyc_GHSL_1385_MONOMER_3591 or MetaCyc_GHSL_1385_MONOMER_3592 or MetaCyc_GHSL_1385_MONOMER_3593 or MetaCyc_GHSL_1385_MONOMER_3594 or MetaCyc_GHSL_1385_MONOMER_3595 or MetaCyc_GHSL_1385_MONOMER_3596 or MetaCyc_GHSL_1385_MONOMER_3597 or MetaCyc_GHSL_1385_MONOMER_3598 or MetaCyc_GHSL_1385_MONOMER_3599 or MetaCyc_GHSL_1385_MONOMER_3600 or MetaCyc_GHSL_1385_MONOMER_3601 or MetaCyc_GHSL_1385_MONOMER_3602 or MetaCyc_GHSL_1385_MONOMER_3603 or MetaCyc_GHSL_1385_MONOMER_3604 or MetaCyc_GHSL_1385_MONOMER_3605 or MetaCyc_GHSL_1385_MONOMER_3606 or MetaCyc_GHSL_1385_MONOMER_3607 or MetaCyc_GHSL_1385_MONOMER_3608 or MetaCyc_GHSL_1385_MONOMER_3609 or MetaCyc_GHSL_1385_MONOMER_3610 or MetaCyc_GHSL_1385_MONOMER_3611 or MetaCyc_GHSL_1385_MONOMER_3612 or MetaCyc_GHSL_1385_MONOMER_3613 or MetaCyc_GHSL_1385_MONOMER_3614 or MetaCyc_GHSL_1385_MONOMER_3615 or MetaCyc_GHSL_1385_MONOMER_3616 or MetaCyc_GHSL_1385_MONOMER_3617 or MetaCyc_GHSL_1385_MONOMER_3618 or MetaCyc_GHSL_1385_MONOMER_3619 or MetaCyc_GHSL_1385_MONOMER_3620 or MetaCyc_GHSL_1385_MONOMER_3621 or MetaCyc_GHSL_1385_MONOMER_3622 or MetaCyc_GHSL_1385_MONOMER_3623 or MetaCyc_GHSL_1385_MONOMER_3624 or MetaCyc_GHSL_1385_MONOMER_3625 or MetaCyc_GHSL_1385_MONOMER_3626 or MetaCyc_GHSL_1385_MONOMER_3627 or MetaCyc_GHSL_1385_MONOMER_3628 or MetaCyc_GHSL_1385_MONOMER_3629 or MetaCyc_GHSL_1385_MONOMER_3630 or MetaCyc_GHSL_1385_MONOMER_3631 or MetaCyc_GHSL_1385_MONOMER_3632 or MetaCyc_GHSL_1385_MONOMER_3633 or MetaCyc_GHSL_1385_MONOMER_3634 or MetaCyc_GHSL_1385_MONOMER_3635 or MetaCyc_GHSL_1385_MONOMER_3636 or MetaCyc_GHSL_1385_MONOMER_3637

Subsystem: Pyruvate metabolism